KBase model GCF_000599985.1: Transport, Inner Membrane
Organism: Gilliamella apicola
40 reactions and 86 genes.
The model file names no subsystems; reactions are grouped by the subsystem or pathway that their identifiers have in BiGG, VMH, KEGG or MetaCyc, so a group may be only a fragment of its pathway.

reaction | equation | compartment | EC | gene rule | PMID
rxn05569_c0: D-glucosamine transport via PEP:Pyr PTS | Phosphoenolpyruvate [cytosol] + GLUM [extracellular space] <=> Pyruvate [cytosol] + D-Glucosamine phosphate [cytosol] | several | - | ptsI | -
rxn05560_c0: D-fructose transport via PEP:Pyr PTS | Phosphoenolpyruvate [cytosol] + D-Fructose [extracellular space] <=> Pyruvate [cytosol] + D-fructose-1-phosphate [cytosol] | several | - | ptsI and fruA and GAPWK_RS02420 and fruB | -
rxn05617_c0: mannitol transport via PEP:Pyr PTS | Phosphoenolpyruvate [cytosol] + D-Mannitol [extracellular space] <=> Pyruvate [cytosol] + D-mannitol-1-phosphate [cytosol] | several | - | ptsI and GAPWK_RS02400 and GAPWK_RS03050 | -
rxn05607_c0: maltose transport via PEP:Pyr PTS | Phosphoenolpyruvate [cytosol] + Maltose [extracellular space] <=> Pyruvate [cytosol] + maltose-6-phosphate [cytosol] | several | - | GAPWK_RS10150 or (ptsI and GAPWK_RS07590) | -
rxn05655_c0: sucrose transport via PEP:Pyr PTS | Phosphoenolpyruvate [cytosol] + Sucrose [extracellular space] <=> Pyruvate [cytosol] + 6-Phosphosucrose [cytosol] | several | - | ptsI | -
rxn05567_c0: Galactitol transport via PEP:Pyr PTS | Phosphoenolpyruvate [cytosol] + Dulcose [extracellular space] <=> Pyruvate [cytosol] + Galactitol 1-phosphate [cytosol] | several | - | GAPWK_RS01895 and gatB and gatA and GAPWK_RS01890 and GAPWK_RS01885 and GAPWK_RS11175 and GAPWK_RS00910 and GAPWK_RS13360 and GAPWK_RS11155 and ptsI and GAPWK_RS13355 and GAPWK_RS11170 and GAPWK_RS02620 | -
rxn05485_c0: N-Acetyl-D-glucosamine transport via PEP:Pyr PTS | Phosphoenolpyruvate [cytosol] + N-Acetyl-D-glucosamine [extracellular space] <=> Pyruvate [cytosol] + N-Acetyl-D-glucosamine 6-phosphate [cytosol] | several | - | ptsI and nagE | -
rxn05501_c0: arbutin transport via PEP:Pyr PTS | Phosphoenolpyruvate [cytosol] + Ursin [extracellular space] <=> Pyruvate [cytosol] + Arbutin-6P [cytosol] | several | - | GAPWK_RS08640 and GAPWK_RS13265 and GAPWK_RS10890 and ptsI and GAPWK_RS09190 | -
rxn10184_c0: D-sorbitol transport via PEP:Pyr PTS | Phosphoenolpyruvate [cytosol] + Sorbitol [extracellular space] <=> Pyruvate [cytosol] + Sorbitol 6-phosphate [cytosol] | several | - | srlA and srlE and GAPWK_RS01580 and ptsI and srlA and srlE | -
rxn05610_c0: D-mannose transport via PEP:Pyr PTS | Phosphoenolpyruvate [cytosol] + D-Mannose [extracellular space] <=> Pyruvate [cytosol] + D-mannose-6-phosphate [cytosol] | several | - | (GAPWK_RS02120 and GAPWK_RS13715 and GAPWK_RS06555) or (GAPWK_RS06560 and GAPWK_RS04840 and GAPWK_RS06565 and GAPWK_RS13710 and GAPWK_RS13705 and GAPWK_RS01540 and GAPWK_RS07960 and ptsI and GAPWK_RS02130 and GAPWK_RS02125) | -
rxn05226_c0: D-glucose transport via PEP:Pyr PTS | D-Glucose [extracellular space] + Phosphoenolpyruvate [cytosol] <=> Pyruvate [cytosol] + D-glucose-6-phosphate [cytosol] | several | - | crr or (ptsI and crr) or GAPWK_RS07590 | -
rxn02005_c0: trehalose transport via PEP:Pyr PTS | Phosphoenolpyruvate [cytosol] + TRHL [extracellular space] <=> Pyruvate [cytosol] + Trehalose 6-phosphate [cytosol] | several | - | ptsI and treB | -
rxn05298_c0: Na+/glutamate symport | L-Glutamate [extracellular space] + Na+ [extracellular space] <=> L-Glutamate [cytosol] + Na+ [cytosol] | several | - | gltP and gltS | -
rxn05500_c0: L-arabinose transport via proton symport | H+ [extracellular space] + L-Arabinose [extracellular space] <=> H+ [cytosol] + L-Arabinose [cytosol] | several | - | GAPWK_RS10020 | -
rxn05571_c0: D-gluconate transport via proton symport, reversible | H+ [extracellular space] + GLCN [extracellular space] <=> H+ [cytosol] + GLCN [cytosol] | several | - | gntT | -
rxn05680_c0: Xanthosine transport via proton symport | H+ [extracellular space] + Xanthosine [extracellular space] <=> H+ [cytosol] + Xanthosine [cytosol] | several | - | GAPWK_RS09375 and GAPWK_RS04075 | -
rxn10131_c0: arginine/ornithine antiporter | L-Arginine [extracellular space] + Ornithine [cytosol] <=> L-Arginine [cytosol] + Ornithine [extracellular space] | several | - | GAPWK_RS07695 | -
rxn05219_c0: nonpolar-amino-acid-transporting ATPase | H2O [cytosol] + ATP [cytosol] + L-Methionine [extracellular space] => ADP [cytosol] + Phosphate [cytosol] + L-Methionine [cytosol] + H+ [cytosol] | several | 3.6.3.22 | GAPWK_RS06605 and GAPWK_RS10815 and GAPWK_RS08920 and GAPWK_RS08910 and GAPWK_RS10800 and GAPWK_RS12750 and GAPWK_RS12755 | -
rxn05175_c0: spermidine transport via ABC system | H2O [cytosol] + ATP [cytosol] + Spermidine [extracellular space] => ADP [cytosol] + Phosphate [cytosol] + H+ [cytosol] + Spermidine [cytosol] | several | 3.6.3.31 | GAPWK_RS05200 and potH and potG | -
rxn10180_c0: Pantothenate sodium symporter | PAN [extracellular space] + Na+ [extracellular space] <=> PAN [cytosol] + Na+ [cytosol] | several | - | panF | -
rxn05671_c0: D-xylose transport in via proton symport | H+ [extracellular space] + Xylose [extracellular space] <=> H+ [cytosol] + Xylose [cytosol] | several | - | GAPWK_RS10020 or (GAPWK_RS04150 and GAPWK_RS11385) or xylE | -
rxn05183_c0: D-methionine transport via ABC system | H2O [cytosol] + ATP [cytosol] + D-Methionine [extracellular space] => ADP [cytosol] + Phosphate [cytosol] + H+ [cytosol] + D-Methionine [cytosol] | several | 7.4.2.j | GAPWK_RS06605 and GAPWK_RS10815 and GAPWK_RS08920 and GAPWK_RS08910 and GAPWK_RS10800 and GAPWK_RS12750 and GAPWK_RS12755 | -
rxn05163_c0: putrescine transport via ABC system | H2O [cytosol] + ATP [cytosol] + Putrescine [extracellular space] => ADP [cytosol] + Phosphate [cytosol] + H+ [cytosol] + Putrescine [cytosol] | several | 3.6.3.31 | GAPWK_RS05200 and potH and potG | -
rxn05574_c0: D-glucuronate transport via proton symport, reversible | H+ [extracellular space] + Glucuronate [extracellular space] <=> H+ [cytosol] + Glucuronate [cytosol] | several | 2.A.1.14.- | GAPWK_RS11260 and GAPWK_RS11045 and GAPWK_RS11305 | -
rxn05608_c0: ATP phosphohydrolase (disaccharide-importing) | H2O [cytosol] + ATP [cytosol] + Amylotriose [extracellular space] => ADP [cytosol] + Phosphate [cytosol] + H+ [cytosol] + Amylotriose [cytosol] | several | 3.6.3.18 | GAPWK_RS10150 | -
rxn05673_c0: D-galacturonate transport via proton symport, reversible | H+ [extracellular space] + D-Galacturonate [extracellular space] <=> H+ [cytosol] + D-Galacturonate [cytosol] | several | 2.A.1.14.- | GAPWK_RS11260 and GAPWK_RS11045 and GAPWK_RS11305 | -
rxn05566_c0: D-galactose transport in via proton symport | H+ [extracellular space] + Galactose [extracellular space] <=> H+ [cytosol] + Galactose [cytosol] | several | - | GAPWK_RS10020 or fucP | -
rxn05152_c0: ATP phosphohydrolase (polar-amino-acid-importing) | H2O [cytosol] + ATP [cytosol] + L-Aspartate [extracellular space] => ADP [cytosol] + Phosphate [cytosol] + L-Aspartate [cytosol] + H+ [cytosol] | several | 3.6.3.21 | GAPWK_RS03435 and GAPWK_RS03440 and GAPWK_RS03450 and GAPWK_RS03445 and GAPWK_RS04360 | -
rxn05170_c0: Maltose-ABC transport | H2O [cytosol] + ATP [cytosol] + Maltose [extracellular space] => ADP [cytosol] + Phosphate [cytosol] + H+ [cytosol] + Maltose [cytosol] | several | 3.6.3.18, 3.6.3.19, 3.A.1.1.- | GAPWK_RS10150 | -
rxn05146_c0: ATP phosphohydrolase (polar-amino-acid-importing) | H2O [cytosol] + ATP [cytosol] + L-Glutamate [extracellular space] => ADP [cytosol] + Phosphate [cytosol] + L-Glutamate [cytosol] + H+ [cytosol] | several | 3.6.3.21 | GAPWK_RS03435 and GAPWK_RS03440 and GAPWK_RS03450 and GAPWK_RS03445 and GAPWK_RS04360 | -
rxn05565_c0: D-galactarte transport via proton symport, reversible | H+ [extracellular space] + D-Mucic acid [extracellular space] <=> H+ [cytosol] + D-Mucic acid [cytosol] | several | 2.A.3.1.- | GAPWK_RS01985 | -
rxn05559_c0: formate transport in via proton symport | Formate [extracellular space] + H+ [extracellular space] <=> Formate [cytosol] + H+ [cytosol] | several | - | focA | -
rxn05618_c0: manganese transport in via proton symport | Mn2+ [extracellular space] + H+ [extracellular space] => Mn2+ [cytosol] + H+ [cytosol] | several | 2.A.55.-.- | GAPWK_RS13910 | -
rxn05154_c0: ATP phosphohydrolase (polar-amino-acid-importing) | H2O [cytosol] + ATP [cytosol] + L-Arginine [extracellular space] => ADP [cytosol] + Phosphate [cytosol] + L-Arginine [cytosol] + H+ [cytosol] | several | 3.6.3.21, 3.A.1.3.- | artQ or artP | -
rxn05160_c0: monosaccharide-transporting ATPase | H2O [cytosol] + ATP [cytosol] + D-Ribose [extracellular space] => ADP [cytosol] + Phosphate [cytosol] + H+ [cytosol] + D-Ribose [cytosol] | several | 3.6.3.17 | rbsB and rbsD and rbsC and rbsA | -
rxn10174_c0: maltohexaose transport via ABC system | H2O [cytosol] + ATP [cytosol] + Maltohexaose [extracellular space] => ADP [cytosol] + Phosphate [cytosol] + H+ [cytosol] + Maltohexaose [cytosol] | several | - | GAPWK_RS10150 | -
rxn05155_c0: ATP phosphohydrolase (polar-amino-acid-importing) | H2O [cytosol] + ATP [cytosol] + L-Glutamine [extracellular space] => ADP [cytosol] + Phosphate [cytosol] + L-Glutamine [cytosol] + H+ [cytosol] | several | 3.6.3.21, 7.4.2.1 | GAPWK_RS07610 | -
rxn10169_c0: Lactose transport via proton symport | H+ [extracellular space] + LACT [extracellular space] <=> H+ [cytosol] + LACT [cytosol] | several | - | GAPWK_RS11080 | -
rxn05646_c0: L-rhamnose transport via proton symport | H+ [extracellular space] + L-Rhamnose [extracellular space] <=> H+ [cytosol] + L-Rhamnose [cytosol] | several | - | rhaT | -
rxn05177_c0: thiamine transport via ABC system | H2O [cytosol] + ATP [cytosol] + Thiamin [extracellular space] => ADP [cytosol] + Phosphate [cytosol] + H+ [cytosol] + Thiamin [cytosol] | several | 7.6.2.p | thiP and thiB | -

Genes: ptsI, fruA, GAPWK_RS02420, fruB, gltP, gltS, GAPWK_RS10020, GAPWK_RS02400, GAPWK_RS03050, gntT, GAPWK_RS09375, GAPWK_RS04075, GAPWK_RS07695, GAPWK_RS10150, GAPWK_RS07590, GAPWK_RS06605, GAPWK_RS10815, GAPWK_RS08920, GAPWK_RS08910, GAPWK_RS10800, GAPWK_RS12750, GAPWK_RS12755, GAPWK_RS01895, gatB, gatA, GAPWK_RS01890, GAPWK_RS01885, GAPWK_RS11175, GAPWK_RS00910, GAPWK_RS13360, GAPWK_RS11155, GAPWK_RS13355, GAPWK_RS11170, GAPWK_RS02620, GAPWK_RS05200, potH, potG, panF, GAPWK_RS04150, GAPWK_RS11385, xylE, nagE, GAPWK_RS08640, GAPWK_RS13265, GAPWK_RS10890, GAPWK_RS09190, GAPWK_RS11260, GAPWK_RS11045, GAPWK_RS11305, srlA, srlE, GAPWK_RS01580, fucP, GAPWK_RS03435, GAPWK_RS03440, GAPWK_RS03450, GAPWK_RS03445, GAPWK_RS04360, GAPWK_RS02120, GAPWK_RS13715, GAPWK_RS06555, GAPWK_RS06560, GAPWK_RS04840, GAPWK_RS06565, GAPWK_RS13710, GAPWK_RS13705, GAPWK_RS01540, GAPWK_RS07960, GAPWK_RS02130, GAPWK_RS02125, GAPWK_RS01985, focA, GAPWK_RS13910, crr, artQ, artP, treB, rbsB, rbsD, rbsC, rbsA, GAPWK_RS07610, GAPWK_RS11080, rhaT, thiP, thiB